LWP-GS in Oribacterium sp. P6A1
Subsystem of Oribacterium_sp._P6A1_[OrispP6A1_FD]-draft (thh32/MiMiC2), a genome-scale metabolic model of Oribacterium sp. P6A1. It holds 8 reactions and 4 genes.

1. 5,10-methylenetetrahydrofolate:NADP+ oxidoreductase, EC 1.5.1.5
   NADP + 5-10-Methylenetetrahydrofolate <-> NADPH + 5-10-Methenyltetrahydrofolate  (cytosol)
   Genes: scaffold00001_147926_147171

2. 5,10-Methenyltetrahydrofolate 5-hydrolase(decyclizing), EC 3.5.4.9
   H2O + 5-10-Methenyltetrahydrofolate <-> H+ + 10-Formyltetrahydrofolate  (cytosol)
   Genes: scaffold00001_147926_147171

3. 5-methyltetrahydrofolate:NADP+ oxidoreductase, EC 1.5.1.20, 1.1.1.171
   H+ + NADPH + 5-10-Methylenetetrahydrofolate -> NADP + 5-Methyltetrahydrofolate  (cytosol)
   Genes: scaffold00032_6640_6002

4. 5-methyltetrahydrofolate:NAD+ oxidoreductase, EC 1.5.1.20, 1.1.1.171
   H+ + NADH + 5-10-Methylenetetrahydrofolate -> NAD + 5-Methyltetrahydrofolate  (cytosol)
   Genes: scaffold00032_6640_6002

5. 5-methyltetrahydrofolate:ferredoxin oxidoreductase, EC 1.5.7.1
   2 H+ + 5-10-Methylenetetrahydrofolate + 2 Reducedferredoxin -> 5-Methyltetrahydrofolate + 2 Oxidizedferredoxin  (cytosol)
   Genes: scaffold00032_6640_6002

6. formate dehydrogenase (ferredoxin), EC 1.17.99.7
   H+ + CO2 + 2 Reducedferredoxin -> Formate + 2 Oxidizedferredoxin  (cytosol)
   Genes: scaffold00014_12803_14833

7. Formate:tetrahydrofolate ligase (ADP-forming), EC 6.3.4.3
   ATP + Formate + Tetrahydrofolate -> Phosphate + ADP + 10-Formyltetrahydrofolate  (cytosol)
   Genes: scaffold00013_19586_21172

8. formate dehydrogenase (hydrogenase), EC 1.17.99.7
   H+ + Formate -> CO2 + H2  (cytosol)
   Genes: scaffold00014_12803_14833

Genes: scaffold00013_19586_21172, scaffold00001_147926_147171, scaffold00032_6640_6002, scaffold00014_12803_14833